# De Novo Triacylglycerol Biosynthesis TG(i-24:0/12:0/i-14:0) (SMP0042499, PW043403)

Organism: Homo sapiens
Category: Metabolic

## Reactions and transport
1. NADH + Dihydroxyacetone phosphate + Hydrogen Ion => NAD + Glycerol 3-phosphate; catalyst: Glycerol-3-phosphate dehydrogenase [NAD(+)], cytoplasmic (GPD1)
2. Isotetracosanoyl-CoA + Glycerol 3-phosphate => Coenzyme A + LPA(i-24:0/0:0); catalyst: Glycerol-3-phosphate acyltransferase 1, mitochondrial (GPAM)
3. Lauroyl-CoA + LPA(i-24:0/0:0) => Coenzyme A + PA(i-24:0/12:0); catalyst: 1-acyl-sn-glycerol-3-phosphate acyltransferase alpha (AGPAT1)
4. Water + PA(i-24:0/12:0) => DG(i-24:0/12:0/0:0) + Phosphate; catalyst: Phosphatidate phosphatase LPIN1 (LPIN1)
5. DG(i-24:0/12:0/0:0) + Isotetradecanoyl-CoA => Coenzyme A + TG(i-24:0/12:0/i-14:0); catalyst: Diacylglycerol O-acyltransferase 1 (DGAT1)

## Linked pathways
Glycolysis via Dihydroxyacetone phosphate

## Proteins
Glycerol-3-phosphate acyltransferase 1, mitochondrial (GPAM, Q9HCL2); Glycerol-3-phosphate dehydrogenase [NAD(+)], cytoplasmic (GPD1, P21695); 1-acyl-sn-glycerol-3-phosphate acyltransferase alpha (AGPAT1, Q99943); Diacylglycerol O-acyltransferase 1 (DGAT1, O75907); Phosphatidate phosphatase LPIN1 (LPIN1, Q14693)

## Metabolites
Coenzyme A; DG(i-24:0/12:0/0:0); Dihydroxyacetone phosphate; Glycerol 3-phosphate; Hydrogen Ion; Isotetracosanoyl-CoA; Isotetradecanoyl-CoA; LPA(i-24:0/0:0); Lauroyl-CoA; NAD; NADH; PA(i-24:0/12:0); Phosphate; TG(i-24:0/12:0/i-14:0); Water

## Summary
A triglyceride (TG, triacylglycerol, TAG, or triacylglyceride) is an ester derived from glycerol and three fatty acids. Triglycerides are the main constituents of body fat in humans and other animals, as well as vegetable fat. They are also present in the blood to enable the bidirectional transference of adipose fat and blood glucose from the liver, and are a major component of human skin oils. (Wikipedia) De novo biosynthesis of triglycerides is also known as the phosphatidic acid pathway, and it is mainly associated with the liver and adipose tissue. All membrane-localized enzymes are coloured dark green in the image. First, dihydroxyacetone phosphate (or glycerone phosphate) from glycolysis is used by the cytosolic enzyme glycerol-3-phosphate dehydrogenase [NAD(+)] to synthesize sn-glycerol 3-phosphate. Second, the mitochondrial outer membrane enzyme glycerol-3-phosphate acyltransferase esterifies an acyl-group to the sn-1 position of sn-glycerol 3-phosphate to form 1-acyl-sn-glycerol 3-phosphate (lysophosphatidic acid or LPA). The next three steps are localized to the endoplasmic reticulum membrane. The enzyme 1-acyl-sn-glycerol-3-phosphate acyltransferase converts LPA into phosphatidic acid (1,2-diacyl-sn-glycerol 3-phosphate) by esterifying an acyl-group to the sn-2 position of the glycerol backbone. Next, magnesium-dependent phosphatidate phosphatase catalyzes the conversion of phosphatidic acid into diacylglycerol. Last, the enzyme diacylglycerol O-acyltransferase synthesizes triacylglycerol from diacylglycerol and a fatty acyl-CoA.

## References
PMID 18238778, PMID 21873652, PMID 16214399, PMID 8944226, PMID 24549054, PMID 7772607, PMID 14702039, PMID 17974005